Dipeptidases in Saccharomyces cerevisiae S288C
Subsystem of The Consensus Genome-Scale Metabolic Model of Yeast (hongzhonglu/digital_cell_course), a genome-scale metabolic model of Saccharomyces cerevisiae S288C. It holds 12 reactions and 3 genes.

1. Methionine aminopeptidase 2 (MAP 2) (MetAP 2) (EC 3.4.11.18) (Peptidase M) (r_4156)
   H2O + Met-Ala <-> L-methionine + L-alanine  (vacuole)
   Genes: MAP2 or MAP1
   Note: added after new annotation (PR #142)

2. Vacuolar aminopeptidase 1 (EC 3.4.11.22) (Aminopeptidase yscI) (Leucine aminopeptidase IV) (LAPIV) (Lysosomal aminopeptidase III) (Polypeptidase) (Vacuolar aminopeptidase I) (r_4203)
   H2O + Ala-Gly <-> L-alanine + L-glycine  (vacuole)
   Genes: APE1
   Note: added after new annotation (PR #142)

3. Vacuolar aminopeptidase 1 (EC 3.4.11.22) (Aminopeptidase yscI) (Leucine aminopeptidase IV) (LAPIV) (Lysosomal aminopeptidase III) (Polypeptidase) (Vacuolar aminopeptidase I) (r_4204)
   H2O + Ala-Leu <-> L-leucine + L-alanine  (vacuole)
   Genes: APE1
   Note: added after new annotation (PR #142)

4. dipeptidase (r_4362), EC 3.4.13.18
   H2O + Gly-Met -> L-methionine + L-glycine  (vacuole)
   MetaNetX MNXR123343
   Note: added after the Biolog update (PR #149); rhea:37323;Gly-Met_N Source

5. dipeptidase (r_4386), EC 3.4.13.18
   H2O + Ala-Asp -> L-aspartate + L-alanine  (vacuole)
   MetaNetX MNXR123344
   Note: added after the Biolog update (PR #149); rhea:37267;Ala-Asp_N Source

6. L-alanyl-gamma-L-glutamate peptidase (r_4409), EC 3.4.13.18
   H2O + Ala-Glu -> L-glutamate + L-alanine  (vacuole)
   MetaNetX MNXR101011
   Note: added after the Biolog update (PR #149); rhea:29335;Ala-Glu_N Source

7. cytosol nonspecific dipeptidase (r_4414), EC 3.4.13.18
   H2O + Ala-Gln -> L-glutamine + L-alanine  (vacuole)
   MetaNetX MNXR123345
   Note: added after the Biolog update (PR #149); rhea:37275;Ala-Gln_N Source

8. Cytosol non-specific dipeptidase (r_4415), EC 3.4.13.18
   H2O + Ala-His -> L-histidine + L-alanine  (vacuole)
   MetaNetX MNXR123347
   Note: added after the Biolog update (PR #149); rhea:37283;Ala-His_N Source

9. Cytosol non-specific dipeptidase (r_4416), EC 3.4.13.18
   H2O + Ala-Thr -> L-alanine + L-threonine  (vacuole)
   MetaNetX MNXR123349
   Note: added after the Biolog update (PR #149); rhea:37299;Ala-Thr_N Source

10. Cytosol non-specific dipeptidase (r_4417), EC 3.4.13.18
   H2O + Gly-Asn -> L-asparagine + L-glycine  (vacuole)
   MetaNetX MNXR123350
   Note: added after the Biolog update (PR #149); rhea:37307;Gly-Asn_N Source

11. Cytosol non-specific dipeptidase (r_4418), EC 3.4.13.18
   H2O + Gly-Gln -> L-glutamine + L-glycine  (vacuole)
   MetaNetX MNXR123351
   Note: added after the Biolog update (PR #149); rhea:37315;Gly-Gln_N Source

12. cytosol nonspecific dipeptidase (r_4439), EC 3.4.13.18
   H2O + Gly-Glu -> L-glutamate + L-glycine  (vacuole)
   MetaNetX MNXR123352
   Note: added after the Biolog update (PR #149); rhea:36463;Gly-Glu_N Source